Model Exported from COBRA Toolbox (emilpaulitz/PCM): MetaCyc:L-valine degradation I
Organism: Arabidopsis thaliana
4 reactions and 28 genes.

- alpha-Ketoglutarate, 2-Oxoglutarate + L-Valine ⇌ Glutamate + 3-Methyl-2-oxobutanoate in the chloroplast. L-Valine:2-oxoglutarate aminotransferase (EC 2.6.1.42), encoded by BCAT3 [AT3G49680] or ATBCAT-5 [AT5G65780] or lcl_NC_003074.8_prot_NP_001118802.1_6877 or lcl_NC_003074.8_prot_NP_566923.1_6876.
- NAD+ + CoA + 3-Methyl-2-oxobutanoate → NADH + CO2, carbon dioxide + 2-Methylpropanoyl-CoA in the chloroplast. 3-methyl-2-oxobutanoate:NAD+ oxidoreductase (CoA-mehtylpropanoylating) (EC 1.2.1.25), encoded by lcl_NC_003076.8_prot_NP_001331658.1_1515. Evidence and GPR from Uniprot or BRENDA
- H2O, water + 2-Methylprop-2-enoyl-CoA ⇌ (S)-3-Hydroxyisobutyryl-CoA in the chloroplast. (S)-3-hydroxyisobutyryl-CoA hydro-lyase (EC 4.2.1.17), encoded by Naga_100220g12 or Naga_100034g21 or Naga_100466g3 or Naga_100113g7 or Naga_100196g7 or Naga_100268g10 or Naga_100001g38 or Naga_100006g36 or Naga_100006g32. Evidence and GPR from Uniprot or BRENDA
- H2O, water + (S)-3-Hydroxyisobutyryl-CoA → CoA + 4 H+, proton + (S)-3-Hydroxyisobutyrate in the chloroplast. (S)-3-hydroxyisobutyryl-CoA hydrolase (EC 3.1.2.4), encoded by Potri.006G264200 or Potri.010G170200 or Potri.006G277300 or Potri.018G018800 or Potri.T131000 or Potri.018G004100 or Potri.T151600 or Potri.002G057700 or Potri.001G156900 or Potri.018G004200 or Potri.006G264250 or Potri.014G057400 or Potri.014G179000 or Potri.006G155700. Evidence and GPR from Uniprot or BRENDA